488.146 (emmamglass/PATHGENN): Phenylpropanoid biosynthesis
Organism: Neisseria mucosa
4 reactions and 4 genes.
The model file names no subsystems; reactions are grouped by the subsystem or pathway that their identifiers have in BiGG, VMH, KEGG or MetaCyc, so a group may be only a fragment of its pathway.
Gene identifiers with a prefix, such as npu:Npun_R3683, appear to be sequence matches in KEGG and can belong to other species.

- 5-Hydroxyferuloyl-CoA + S-Adenosyl-L-methionine <=> Sinapoyl-CoA + S-Adenosyl-homocysteine + H+ in the cytosol. S-Adenosyl-L-Methionine:Caffeoyl-Coa 3-O-Methyltransferase (EC 2.1.1.104), encoded by npu:Npun_R3683.
- 4-Coumarate + H+ => 4-Vinylphenol + CO2 in the cytosol. phenylacrylic acid decarboxylase (EC 4.1.1.-), encoded by nfv:FAH67_08435.
- Caffeate + H+ => 3,4-Dihydroxystyrene + CO2 in the cytosol. rxn02415 (EC 4.1.1.-), encoded by nfv:FAH67_08435.
- beta-D-Glucosyl-2-coumarinate + H2O <=> 2-Coumarinate + beta-D-Glucose in the cytosol. Beta-D-Glucosyl-2-Coumarinate Glucohydrolase (EC 3.2.1.21), encoded by noa:BKM31_32915 or lxy:O159_27230.

Genes: npu:Npun_R3683, nfv:FAH67_08435, noa:BKM31_32915, lxy:O159_27230